One subsystem of filtered-Reactions.tbl (DriesClose/Validation-PaRMMoSaHN), a genome-scale metabolic model of an organism or community that the file does not name: 3 reactions and 4 genes.

1. (5Z,13E)-(15S)-9alpha,11alpha,15-trihydroxyprosta-5,13-dienoate:NADP+ 9-oxidoreductase, EC 1.1.1.189
   NADP + PGF2a ⇌ H+ + NADPH + Dinoprostone  (cytosol)
   Genes: MAHDIM_01020

2. (5Z,13E)-(15S)-9alpha,11alpha,15-trihydroxyprosta-5,13-dienoate:NADP+ 11-oxidoreductase, EC 1.1.1.188
   NADP + PGF2a ⇌ H+ + NADPH + Prostaglandin D2  (cytosol)
   Genes: MAHDIM_01965 or MAHDIM_07010 or MAHDIM_10890

3. 11-epi-Prostaglandin F2alpha:NADP+ 11-oxidoreductase, EC 1.1.1.188
   NADP + 11-epi-PGF2a ⇌ H+ + NADPH + Prostaglandin D2  (cytosol)
   Genes: MAHDIM_01965 or MAHDIM_07010 or MAHDIM_10890

Subsystem: C20 prostanoid biosynthesis